One subsystem of LPL_RA4 (Devlin-Moyer/macaw), a genome-scale metabolic model of Lactiplantibacillus plantarum WCFS1: 7 reactions and 2 genes.

reaction | equation | compartment | EC | gene rule | PMID
gamma-Amino-gamma-cyanobutanoate aminohydrolase | 2 H2O + gamma-Amino-gamma-cyanobutanoate => Ammonia + Glutamate | system | 3.5.5.1 | lp_0433 | -
(R)-Prunasin beta-D-glucohydrolase | H2O + Prunasin <=> D-Glucose + Mandelonitrile | system | 3.2.1.21, 3.2.1.118 | lp_3629 | -
amygdalin beta-glucosidase | D-Glucose + Prunasin <=> H2O + Amygdalin | system | 3.2.1.21, 3.2.1.117 | lp_3629 | -
alpha-Aminopropiononitrile aminohydrolase | 2 H2O + alpha-Aminopropiononitrile => Ammonia + Alanine | system | 3.5.5.1 | lp_0433 | -
beta-D-glucoside glucohydrolase | H2O + Dhurrin => beta-D-Glucose + (S)-4-Hydroxymandelonitrile | system | 3.2.1.21 | lp_3629 | -
beta-D-glucoside glucohydrolase | H2O + Lotaustralin => beta-D-Glucose + (2R)-2-Hydroxy-2-methylbutanenitrile | system | 3.2.1.21 | lp_3629 | -
beta-D-glucoside glucohydrolase | H2O + Linamarin => beta-D-Glucose + Acetone cyanohydrin | system | 3.2.1.21 | lp_3629 | -

Genes: lp_0433, lp_3629

Subsystem: Cyanoamino acid metabolism